One subsystem of AGORA2 Streptococcus pneumoniae GA47210, a genome-scale metabolic model of Streptococcus pneumoniae GA47210, version 2.01: 8 reactions and 10 genes.

1. anthranilate synthase, EC 4.1.3.27
   chorismate + L-glutamine → anthranilate + L-glutamate + proton + Pyruvate  (cytosol)
   Genes: 760830.3.1756_1.peg
   MetaNetX MNXR32743

2. anthranilate phosphoribosyltransferase, EC 2.4.2.18
   anthranilate + 5-Phospho-alpha-D-ribose 1-diphosphate → Diphosphate + N-(5-Phospho-D-ribosyl)anthranilate  (cytosol)
   Genes: 760830.3.1754_5.peg
   MetaNetX MNXR68365

3. phosphoribosylanthranilate isomerase, EC 5.3.1.24
   N-(5-Phospho-D-ribosyl)anthranilate ⇌ 1-(2-Carboxyphenylamino)-1-deoxy-D-ribulose 5-phosphate  (cytosol)
   Genes: 760830.3.1752_6.peg
   MetaNetX MNXR4422

4. indole-3-glycerol-phosphate synthase, EC 4.1.1.48
   1-(2-Carboxyphenylamino)-1-deoxy-D-ribulose 5-phosphate + proton → C-(3-Indolyl)-glycerol 3-phosphate + Carbon dioxide + Water  (cytosol)
   Genes: 760830.3.1753_9.peg
   MetaNetX MNXR3091

5. tryptophan synthase (indoleglycerol phosphate), EC 4.2.1.20
   C-(3-Indolyl)-glycerol 3-phosphate + L-serine → Glyceraldehyde 3-phosphate + Water + L-tryptophan  (cytosol)
   Genes: 760830.3.1750_10.peg or 760830.3.1751_11.peg
   MetaNetX MNXR7565

6. (1S,2R)-1-C-(indol-3-yl)glycerol 3-phosphate, EC 4.2.1.20
   C-(3-Indolyl)-glycerol 3-phosphate ⇌ Glyceraldehyde 3-phosphate + Indole  (cytosol)
   Genes: CN24_RS11580 and CN24_RS11575
   MetaNetX MNXR9546

7. tryptophan synthase (indole), EC 4.2.1.122, 4.2.1.20
   Indole + L-serine → Water + L-tryptophan  (cytosol)
   Genes: CN24_RS11580 and CN24_RS11575

8. anthranilate synthase 2, EC 4.1.3.27
   chorismate + Ammonium → anthranilate + Water + proton + Pyruvate  (cytosol)
   Genes: CN24_RS11605 and CN24_RS11600
   MetaNetX MNXR81688

Genes: 760830.3.1754_5.peg, 760830.3.1756_1.peg, CN24_RS11605, CN24_RS11600, 760830.3.1753_9.peg, 760830.3.1752_6.peg, 760830.3.1750_10.peg, 760830.3.1751_11.peg, CN24_RS11580, CN24_RS11575

Subsystem: Tryptophan metabolism